Pathway: Carbon metabolism - Pseudomonas putida NBRC 14164
KEGG pathway ppun01200
Organism: Pseudomonas putida NBRC 14164 (Prokaryotes > Bacteria > other Gammaproteobacteria > Pseudomonas)
Derived from the reference map by orthology, which does not show that the pathway is active here.
Class: Pathway map

## Pentose phosphate pathway (Pentose phosphate cycle) (module M00004, complete in this genome)
Step 1: beta-D-Glucose 6-phosphate => D-Glucono-1,5-lactone 6-phosphate. beta-D-Glucose 6-phosphate + NADP+ <=> D-Glucono-1,5-lactone 6-phosphate + NADPH + H+ (R02736, EC 1.1.1.363, 1.1.1.49). Catalysed by glucose-6-phosphate 1-dehydrogenase: zwf (PP4_17130), zwf (PP4_42950), zwf (PP4_54120). Alternatively: beta-D-Glucose 6-phosphate + NAD+ <=> D-Glucono-1,5-lactone 6-phosphate + NADH + H+ (R10907, EC 1.1.1.363). Catalysed by glucose-6-phosphate 1-dehydrogenase: zwf.
Step 2: D-Glucono-1,5-lactone 6-phosphate => 6-Phospho-D-gluconate. D-Glucono-1,5-lactone 6-phosphate + H2O <=> 6-Phospho-D-gluconate (R02035, EC 3.1.1.31). Catalysed by 6-phosphogluconolactonase: pgl (PP4_42940); 6-phosphogluconolactonase: PP4_38130.
Step 3: 6-Phospho-D-gluconate => D-Ribulose 5-phosphate. 6-Phospho-D-gluconate + NADP+ <=> D-Ribulose 5-phosphate + CO2 + NADPH + H+ (R01528, EC 1.1.1.44). Catalysed by 6-phosphogluconate dehydrogenase: gnd (PP4_17120). Alternatively: 6-Phospho-D-gluconate + NAD+ <=> D-Ribulose 5-phosphate + CO2 + NADH + H+ (R10221, EC 1.1.1.343). Catalysed by 6-phosphogluconate dehydrogenase: gnd.
Step 4: D-Ribulose 5-phosphate <=> D-Xylulose 5-phosphate (R01529, EC 5.1.3.1). Catalysed by ribulose-phosphate 3-epimerase: rpe (PP4_04480).
Step 5: From the product of step 3: D-Ribulose 5-phosphate <=> D-Ribose 5-phosphate. D-Ribose 5-phosphate <=> D-Ribulose 5-phosphate (R01056, EC 5.3.1.6). Catalysed by ribose 5-phosphate isomerase A: rpiA (PP4_52150).
Step 6: D-Ribose 5-phosphate + D-Xylulose 5-phosphate <=> Sedoheptulose 7-phosphate + D-Glyceraldehyde 3-phosphate. Sedoheptulose 7-phosphate + D-Glyceraldehyde 3-phosphate <=> D-Ribose 5-phosphate + D-Xylulose 5-phosphate (R01641, EC 2.2.1.1). Catalysed by transketolase: tktA (PP4_50300).
Step 7: Sedoheptulose 7-phosphate + D-Glyceraldehyde 3-phosphate <=> D-Erythrose 4-phosphate + D-Fructose 6-phosphate (R08575, EC 2.2.1.2). Catalysed by transaldolase: tal (PP4_36800).
Step 8: D-Erythrose 4-phosphate + D-Xylulose 5-phosphate <=> D-Fructose 6-phosphate + D-Glyceraldehyde 3-phosphate. D-Fructose 6-phosphate + D-Glyceraldehyde 3-phosphate <=> D-Erythrose 4-phosphate + D-Xylulose 5-phosphate (R01067, EC 2.2.1.1). Catalysed by transketolase: tktA.
Step 9: D-Fructose 6-phosphate <=> alpha-D-Glucose 6-phosphate. alpha-D-Glucose 6-phosphate <=> D-Fructose 6-phosphate (R13199, EC 5.3.1.9). Catalysed by glucose-6-phosphate isomerase: pgi (PP4_46800).
Step 10: alpha-D-Glucose 6-phosphate <=> beta-D-Glucose 6-phosphate (R02739, EC 5.3.1.9). Catalysed by glucose-6-phosphate isomerase: pgi.

## Citrate cycle (TCA cycle, Krebs cycle) (module M00009, complete in this genome)
Step 1: Acetyl-CoA + Oxaloacetate <=> Citrate. Citrate + CoA <=> Acetyl-CoA + H2O + Oxaloacetate (R00351, EC 2.3.3.1, 2.3.3.5). Catalysed by citrate synthase: gltA (PP4_15640); 2-methylcitrate synthase: prpC (PP4_34840).
Step 2: Citrate => Isocitrate. Citrate <=> cis-Aconitate + H2O (R01325, EC 4.2.1.3). Catalysed by aconitate hydratase: acnA (PP4_37360); aconitate hydratase 2 / 2-methylisocitrate dehydratase: acnB (PP4_34800). Then: Isocitrate <=> cis-Aconitate + H2O (R01900, EC 4.2.1.3). Catalysed by aconitate hydratase: acnA; aconitate hydratase 2 / 2-methylisocitrate dehydratase: acnB. Alternatively: Citrate <=> Isocitrate (R01324, EC 4.2.1.3). Catalysed by aconitate hydratase: acnA; aconitate hydratase 2 / 2-methylisocitrate dehydratase: acnB.
Step 3: Isocitrate => 2-Oxoglutarate. Isocitrate + NADP+ <=> Oxalosuccinate + NADPH + H+ (R01899, EC 1.1.1.42). Catalysed by isocitrate dehydrogenase: icd2 (PP4_17410), icd (PP4_17420). Then: Oxalosuccinate <=> 2-Oxoglutarate + CO2 (R00268, EC 1.1.1.42). Catalysed by isocitrate dehydrogenase: icd2, icd. Alternatively: Isocitrate + NADP+ <=> 2-Oxoglutarate + CO2 + NADPH + H+ (R00267, EC 1.1.1.42). Catalysed by isocitrate dehydrogenase: icd2, icd.
Step 4: 2-Oxoglutarate + Enzyme N6-(lipoyl)lysine => [Dihydrolipoyllysine-residue succinyltransferase] S-succinyldihydrolipoyllysine. 2-Oxoglutarate + Thiamin diphosphate <=> 3-Carboxy-1-hydroxypropyl-ThPP + CO2 (R00621, EC 1.2.4.2). Catalysed by 2-oxoglutarate dehydrogenase E1 component: sucA (PP4_15690). Then: 3-Carboxy-1-hydroxypropyl-ThPP + Enzyme N6-(lipoyl)lysine <=> [Dihydrolipoyllysine-residue succinyltransferase] S-succinyldihydrolipoyllysine + Thiamin diphosphate (R03316, EC 1.2.4.2). Catalysed by 2-oxoglutarate dehydrogenase E1 component: sucA. Alternatively: 2-Oxoglutarate + Enzyme N6-(lipoyl)lysine <=> [Dihydrolipoyllysine-residue succinyltransferase] S-succinyldihydrolipoyllysine + CO2 (R01700, EC 1.2.4.2). Catalysed by 2-oxoglutarate dehydrogenase E1 component: sucA.
Step 5: [Dihydrolipoyllysine-residue succinyltransferase] S-succinyldihydrolipoyllysine => Succinyl-CoA + Enzyme N6-(dihydrolipoyl)lysine. Succinyl-CoA + Enzyme N6-(dihydrolipoyl)lysine <=> CoA + [Dihydrolipoyllysine-residue succinyltransferase] S-succinyldihydrolipoyllysine (R02570, EC 2.3.1.61). Catalysed by 2-oxoglutarate dehydrogenase E2 component (dihydrolipoamide succinyltransferase): sucB (PP4_15700).
Step 6: Enzyme N6-(dihydrolipoyl)lysine => Enzyme N6-(lipoyl)lysine. Enzyme N6-(dihydrolipoyl)lysine + NAD+ <=> Enzyme N6-(lipoyl)lysine + NADH + H+ (R07618, EC 1.8.1.4). Catalysed by dihydrolipoyl dehydrogenase: bkdC (PP4_13570), lpd (PP4_15710), lpd (PP4_54290).
Step 7: Succinyl-CoA <=> Succinate. ATP + Succinate + CoA <=> ADP + Orthophosphate + Succinyl-CoA (R00405, EC 6.2.1.5). Catalysed by succinyl-CoA synthetase alpha subunit: sucD (PP4_15730); succinyl-CoA synthetase beta subunit: sucC (PP4_15720). Alternatively: Succinyl-CoA + Acetate <=> Acetyl-CoA + Succinate (R10343, EC 2.8.3.18). Catalysed by succinyl-CoA:acetate CoA-transferase: PP4_01470.
Step 8: Succinate <=> Fumarate. Quinone + Succinate <=> Hydroquinone + Fumarate (R02164, EC 1.3.5.1). Catalysed by succinate dehydrogenase flavoprotein subunit: sdhA (PP4_15670); succinate dehydrogenase iron-sulfur subunit: sdhB (PP4_15680); succinate dehydrogenase cytochrome b subunit: sdhC (PP4_15650); succinate dehydrogenase membrane anchor subunit: sdhD (PP4_15660).
Step 9: Fumarate <=> (S)-Malate. (S)-Malate <=> Fumarate + H2O (R01082, EC 4.2.1.2). Catalysed by fumarate hydratase, class I: fumA (PP4_09070); fumarate hydratase, class II: fumC (PP4_40160), fumC (PP4_43640).
Step 10: (S)-Malate => Oxaloacetate. (S)-Malate + NAD+ <=> Oxaloacetate + NADH + H+ (R00342, EC 1.1.1.37). Catalysed by malate dehydrogenase: mdh (PP4_46090). Alternatively: (S)-Malate + Quinone <=> Oxaloacetate + Hydroquinone (R00361, EC 1.1.5.4). Catalysed by malate dehydrogenase (quinone): mqo (PP4_11900), mqo (PP4_28880), mqo (PP4_45270).

## Methylcitrate cycle (module M00982, complete in this genome)
Step 1: Oxaloacetate + Propanoyl-CoA <=> 2-Methylcitrate. 2-Methylcitrate + CoA <=> Propanoyl-CoA + Oxaloacetate + H2O (R00931, EC 2.3.3.5). Catalysed by 2-methylcitrate synthase: prpC.
Step 2: 2-Methylcitrate => 2-Methyl-trans-aconitate. 2-Methylcitrate <=> 2-Methyl-trans-aconitate + H2O (R11263, EC 4.2.1.117). Catalysed by 2-methylcitrate dehydratase (2-methyl-trans-aconitate forming): PP4_34830.
Step 3: 2-Methyl-trans-aconitate <=> (Z)-But-2-ene-1,2,3-tricarboxylate (R11264, EC 5.3.3.-). Catalysed by 2-methylaconitate isomerase: prpF (PP4_34820).
  Alternative to steps 2-3: 2-Methylcitrate => (Z)-But-2-ene-1,2,3-tricarboxylate. 2-Methylcitrate <=> (Z)-But-2-ene-1,2,3-tricarboxylate + H2O (R04424, EC 4.2.1.79). Catalysed by 2-methylcitrate dehydratase: prpD (PP4_34810).
Step 4: (Z)-But-2-ene-1,2,3-tricarboxylate <=> (2S,3R)-3-Hydroxybutane-1,2,3-tricarboxylate. (2S,3R)-3-Hydroxybutane-1,2,3-tricarboxylate <=> (Z)-But-2-ene-1,2,3-tricarboxylate + H2O (R04425, EC 4.2.1.99). Catalysed by aconitate hydratase 2 / 2-methylisocitrate dehydratase: acnB; aconitate hydratase A / 2-methylisocitrate dehydratase: acnA.
Step 5: (2S,3R)-3-Hydroxybutane-1,2,3-tricarboxylate <=> Succinate. (2S,3R)-3-Hydroxybutane-1,2,3-tricarboxylate <=> Pyruvate + Succinate (R00409, EC 4.1.3.30). Catalysed by isocitrate/methylisocitrate lyase: aceA (PP4_16390); methylisocitrate lyase: prpB (PP4_34850).
Step 6: Succinate <=> Fumarate. Reaction R02164 (sdhA, sdhB, sdhC, sdhD), as in step 8 of module M00009.
Step 7: Fumarate <=> (S)-Malate. Reaction R01082 (fumA, fumC), as in step 9 of module M00009.
Step 8: (S)-Malate => Oxaloacetate. Reaction R00342 (mdh), as in step 10 of module M00009. Alternatively: Reaction R00361 (mqo), as in step 10 of module M00009.

## Glycolysis, core module involving three-carbon compounds (module M00002, complete in this genome)
Step 1: Glycerone phosphate <=> D-Glyceraldehyde 3-phosphate. D-Glyceraldehyde 3-phosphate <=> Glycerone phosphate (R01015, EC 5.3.1.1). Catalysed by triosephosphate isomerase (TIM): tpiA (PP4_46960).
Step 2: D-Glyceraldehyde 3-phosphate <=> 3-Phospho-D-glyceroyl phosphate. D-Glyceraldehyde 3-phosphate + Orthophosphate + NAD+ <=> 3-Phospho-D-glyceroyl phosphate + NADH + H+ (R01061, EC 1.2.1.12). Catalysed by glyceraldehyde 3-phosphate dehydrogenase (phosphorylating): PP4_37000, gap (PP4_43070).
Step 3: 3-Phospho-D-glyceroyl phosphate <=> 3-Phospho-D-glycerate. ATP + 3-Phospho-D-glycerate <=> ADP + 3-Phospho-D-glyceroyl phosphate (R01512, EC 2.7.2.3). Catalysed by phosphoglycerate kinase: pgk (PP4_50280).
Step 4: 3-Phospho-D-glycerate <=> 2-Phospho-D-glycerate. 2-Phospho-D-glycerate <=> 3-Phospho-D-glycerate (R01518, EC 5.4.2.12). Catalysed by 2,3-bisphosphoglycerate-independent phosphoglycerate mutase: gpmI (PP4_51200).
Step 5: 2-Phospho-D-glycerate <=> Phosphoenolpyruvate. 2-Phospho-D-glycerate <=> Phosphoenolpyruvate + H2O (R00658, EC 4.2.1.11). Catalysed by enolase 1/2/3: eno (PP4_41560).
Step 6: Phosphoenolpyruvate => Pyruvate. ATP + Pyruvate <=> ADP + Phosphoenolpyruvate (R00200, EC 2.7.1.40). Catalysed by pyruvate kinase: pykA (PP4_09090), pyk (PP4_14650).

## Glyoxylate cycle (module M00012, complete in this genome)
Step 1: Acetyl-CoA + Oxaloacetate <=> Citrate. Reaction R00351 (gltA, prpC), as in step 1 of module M00009.
Step 2: Citrate => cis-Aconitate. Reaction R01325 (acnA, acnB), as in step 2 of module M00009.
Step 3: cis-Aconitate => Isocitrate. Reaction R01900 (acnA, acnB), as in step 2 of module M00009.
Step 4: Isocitrate => Glyoxylate. Isocitrate <=> Succinate + Glyoxylate (R00479, EC 4.1.3.1). Catalysed by isocitrate/methylisocitrate lyase: aceA.
Step 5: Acetyl-CoA + Glyoxylate <=> (S)-Malate. (S)-Malate + CoA <=> Acetyl-CoA + H2O + Glyoxylate (R00472, EC 2.3.3.9). Catalysed by malate synthase: glcB (PP4_03870), glcB (PP4_20400).
Step 6: (S)-Malate <=> Oxaloacetate. Reaction R00342 (mdh), as in step 10 of module M00009.

## Entner-Doudoroff pathway, glucose-6P => glyceraldehyde-3P + pyruvate (module M00008, complete in this genome)
Step 1: beta-D-Glucose 6-phosphate => D-Glucono-1,5-lactone 6-phosphate. Reaction R02736 (zwf), as in step 1 of module M00004.
Step 2: D-Glucono-1,5-lactone 6-phosphate => 6-Phospho-D-gluconate. Reaction R02035 (pgl, PP4_38130), as in step 2 of module M00004.
Step 3: 6-Phospho-D-gluconate => 2-Dehydro-3-deoxy-6-phospho-D-gluconate. 6-Phospho-D-gluconate <=> 2-Dehydro-3-deoxy-6-phospho-D-gluconate + H2O (R02036, EC 4.2.1.12). Catalysed by phosphogluconate dehydratase: edd (PP4_43060).
Step 4: 2-Dehydro-3-deoxy-6-phospho-D-gluconate <=> D-Glyceraldehyde 3-phosphate + Pyruvate (R05605, EC 4.1.2.14). Catalysed by 2-dehydro-3-deoxyphosphogluconate aldolase / (4S)-4-hydroxy-2-oxoglutarate aldolase: eda (PP4_42930).

## Glycine cleavage system (module M00621, complete in this genome)
Step 1: Glycine + Lipoylprotein <=> [Protein]-S8-aminomethyldihydrolipoyllysine + CO2 (R03425, EC 1.4.4.2). Catalysed by glycine cleavage system P protein (glycine dehydrogenase): gcvP (PP4_31290), gcvP (PP4_43220), gcvP (PP4_52640).
Step 2: [Protein]-S8-aminomethyldihydrolipoyllysine + Tetrahydrofolate <=> Dihydrolipoylprotein + 5,10-Methylenetetrahydrofolate + Ammonia (R04125, EC 2.1.2.10). Catalysed by glycine cleavage system T protein (aminomethyltransferase): gcvT (PP4_43240), gcvT (PP4_52660).
Step 3: Dihydrolipoylprotein => Lipoylprotein. Dihydrolipoylprotein + NAD+ <=> Lipoylprotein + NADH + H+ (R03815, EC 1.8.1.4). Catalysed by dihydrolipoyl dehydrogenase: bkdC, lpd.
Step 4: From the substrate of step 2: Glycine + Tetrahydrofolate => Ammonia + 5,10-Methylenetetrahydrofolate. Glycine + Tetrahydrofolate + NAD+ <=> 5,10-Methylenetetrahydrofolate + Ammonia + CO2 + NADH + H+ (R01221, EC 1.4.1.27). Catalysed by glycine cleavage system P protein (glycine dehydrogenase): gcvP; dihydrolipoyl dehydrogenase: bkdC, lpd; glycine cleavage system T protein (aminomethyltransferase): gcvT; glycine cleavage system H protein: gcvH (PP4_31300), gcvH (PP4_43210), gcvH (PP4_52650).

## Serine biosynthesis, glycerate-3P => serine (module M00020, complete in this genome)
Step 1: 3-Phospho-D-glycerate => 3-Phosphonooxypyruvate. 3-Phospho-D-glycerate + NAD+ <=> 3-Phosphonooxypyruvate + NADH + H+ (R01513, EC 1.1.1.95). Catalysed by D-3-phosphoglycerate dehydrogenase / 2-oxoglutarate reductase: PP4_19640, gyaR (PP4_26660), serA (PP4_52200).
Step 2: 3-Phosphonooxypyruvate => O-Phospho-L-serine. O-Phospho-L-serine + 2-Oxoglutarate <=> 3-Phosphonooxypyruvate + L-Glutamate (R04173, EC 2.6.1.52). Catalysed by phosphoserine aminotransferase: serC (PP4_40030).
Step 3: O-Phospho-L-serine => L-Serine. O-Phospho-L-serine + H2O <=> L-Serine + Orthophosphate (R00582, EC 3.1.3.3). Catalysed by phosphoserine phosphatase: serB (PP4_49760).

## Cysteine biosynthesis, serine => cysteine (module M00021, complete in this genome)
Step 1: L-Serine => O-Acetyl-L-serine. L-Serine + Acetyl-CoA <=> O-Acetyl-L-serine + CoA (R00586, EC 2.3.1.30). Catalysed by serine O-acetyltransferase: PP4_02470, PP4_10530, PP4_25080, cysE (PP4_44350).
Step 2: O-Acetyl-L-serine + Hydrogen sulfide => L-Cysteine. O-Acetyl-L-serine + Hydrogen sulfide <=> L-Cysteine + Acetate (R00897, EC 2.5.1.47). Catalysed by cysteine synthase: cysK (PP4_12340).

## Reductive pentose phosphate cycle (Calvin cycle) (module M00165, partly present)
Step 1: CO2 + D-Ribulose 1,5-bisphosphate => 3-Phospho-D-glycerate. Reaction R00024. No gene is listed for this step.
Step 2: 3-Phospho-D-glycerate <=> 3-Phospho-D-glyceroyl phosphate. Reaction R01512 (pgk), as in step 3 of module M00002.
Step 3: 3-Phospho-D-glyceroyl phosphate <=> D-Glyceraldehyde 3-phosphate. Reaction R01061 (PP4_37000, gap), as in step 2 of module M00002.
Step 4: D-Glyceraldehyde 3-phosphate <=> Glycerone phosphate. Reaction R01015 (tpiA), as in step 1 of module M00002.
Step 5: D-Glyceraldehyde 3-phosphate + Glycerone phosphate <=> D-Fructose 1,6-bisphosphate. D-Fructose 1,6-bisphosphate <=> Glycerone phosphate + D-Glyceraldehyde 3-phosphate (R01068, EC 4.1.2.13). Catalysed by fructose-bisphosphate aldolase, class II: fda (PP4_50250).
Step 6: D-Fructose 1,6-bisphosphate => D-Fructose 6-phosphate. D-Fructose 1,6-bisphosphate + H2O <=> D-Fructose 6-phosphate + Orthophosphate (R00762, EC 3.1.3.11). Catalysed by fructose-1,6-bisphosphatase I: fbp (PP4_51070).
Step 7: D-Fructose 6-phosphate + D-Glyceraldehyde 3-phosphate <=> D-Erythrose 4-phosphate + D-Xylulose 5-phosphate. Reaction R01067 (tktA), as in step 8 of module M00004.
Step 8: D-Erythrose 4-phosphate + Glycerone phosphate => Sedoheptulose 1,7-bisphosphate. Sedoheptulose 1,7-bisphosphate <=> Glycerone phosphate + D-Erythrose 4-phosphate (R01829, EC 4.1.2.13). Catalysed by fructose-bisphosphate aldolase, class II: fda.
Step 9: From the product of step 7: D-Erythrose 4-phosphate + D-Fructose 6-phosphate <=> Sedoheptulose 7-phosphate + D-Glyceraldehyde 3-phosphate. Reaction R08575 (tal), as in step 7 of module M00004.
Step 10: From the product of step 8: Sedoheptulose 1,7-bisphosphate => Sedoheptulose 7-phosphate. Reaction R01845. No gene is listed for this step.
Step 11: Sedoheptulose 7-phosphate + D-Glyceraldehyde 3-phosphate <=> D-Ribose 5-phosphate + D-Xylulose 5-phosphate. Reaction R01641 (tktA), as in step 6 of module M00004.
Step 12: D-Ribose 5-phosphate <=> D-Ribulose 5-phosphate. Reaction R01056 (rpiA), as in step 5 of module M00004.
Step 13: From the product of step 11: D-Xylulose 5-phosphate <=> D-Ribulose 5-phosphate. Reaction R01529 (rpe), as in step 4 of module M00004.
Step 14: D-Ribulose 5-phosphate => D-Ribulose 1,5-bisphosphate. Reaction R01523. No gene is listed for this step.

## Reductive citrate cycle (Arnon-Buchanan cycle) (module M00173, partly present)
Step 1: Acetyl-CoA <=> Pyruvate. Reaction R01196 or R10866. No gene is listed for this step.
Step 2: Pyruvate => Phosphoenolpyruvate. ATP + Pyruvate + H2O <=> AMP + Phosphoenolpyruvate + Orthophosphate (R00199, EC 2.7.9.2). Catalysed by pyruvate, water dikinase: ppsA (PP4_37670).
Step 3: Phosphoenolpyruvate => Oxaloacetate. Orthophosphate + Oxaloacetate <=> H2O + Phosphoenolpyruvate + CO2 (R00345, EC 4.1.1.31). Catalysed by phosphoenolpyruvate carboxylase: ppc (PP4_42060).
  Alternative to steps 2-3: Pyruvate => Oxaloacetate. ATP + Pyruvate + HCO3- <=> ADP + Orthophosphate + Oxaloacetate (R00344, EC 6.4.1.1). Catalysed by pyruvate carboxylase subunit A: pycA (PP4_54080); pyruvate carboxylase subunit B: pycB (PP4_54070).
Step 4: Oxaloacetate <=> (S)-Malate. Reaction R00342 (mdh), as in step 10 of module M00009.
Step 5: (S)-Malate <=> Fumarate. Reaction R01082 (fumA, fumC), as in step 9 of module M00009.
Step 6: Fumarate <=> Succinate. Reaction R02164 (sdhA, sdhB, sdhC, sdhD), as in step 8 of module M00009.
Step 7: Succinate <=> Succinyl-CoA. Reaction R00405 (sucD, sucC), as in step 7 of module M00009.
Step 8: Succinyl-CoA <=> 2-Oxoglutarate. Reaction R01197. No gene is listed for this step.
Step 9: 2-Oxoglutarate <=> Isocitrate. Reaction R00267 (icd2, icd), as in step 3 of module M00009.
Step 10: Isocitrate => cis-Aconitate. Reaction R01900 (acnA, acnB), as in step 2 of module M00009.
Step 11: cis-Aconitate => Citrate. Reaction R01325 (acnA, acnB), as in step 2 of module M00009.
Step 12: Citrate => (3S)-Citryl-CoA. Reaction R01322. No gene is listed for this step.
Step 13: (3S)-Citryl-CoA => Oxaloacetate + Acetyl-CoA. Reaction R00354. No gene is listed for this step.

## Formaldehyde assimilation, serine pathway (module M00346, partly present)
Step 1: Glycine => L-Serine. 5,10-Methylenetetrahydrofolate + Glycine + H2O <=> Tetrahydrofolate + L-Serine (R00945, EC 2.1.2.1). Catalysed by glycine hydroxymethyltransferase: glyA (PP4_03490), glyA (PP4_31280), glyA (PP4_46040).
Step 2: L-Serine => Hydroxypyruvate. Reaction R00588. No gene is listed for this step.
Step 3: Hydroxypyruvate => D-Glycerate. D-Glycerate + NAD+ <=> Hydroxypyruvate + NADH + H+ (R01388, EC 1.1.1.29). Catalysed by glycerate dehydrogenase: hprA (PP4_20480), hprA (PP4_45150).
Step 4: D-Glycerate => 2-Phospho-D-glycerate. D-Glycerate + ATP <=> 2-Phospho-D-glycerate + ADP (R08572, EC 2.7.1.165). Catalysed by glycerate 2-kinase: PP4_14660.
Step 5: 2-Phospho-D-glycerate <=> Phosphoenolpyruvate. Reaction R00658 (eno), as in step 5 of module M00002.
Step 6: Phosphoenolpyruvate => Oxaloacetate. Reaction R00345 (ppc), as in step 3 of module M00173.
Step 7: Oxaloacetate <=> (S)-Malate. Reaction R00342 (mdh), as in step 10 of module M00009.
Step 8: (S)-Malate => L-Malyl-CoA. Reaction R01256. No gene is listed for this step.
Step 9: L-Malyl-CoA <=> Glyoxylate. Reaction R00473. No gene is listed for this step.
Step 10: Glyoxylate => Glycine. Reaction R00588. No gene is listed for this step.

## Further reactions
  Acetyl-CoA => Malonyl-CoA. ATP + Acetyl-CoA + HCO3- <=> ADP + Orthophosphate + Malonyl-CoA (R00742, EC 6.4.1.2). Catalysed by acetyl-CoA carboxylase, biotin carboxylase subunit: accC (PP4_06300); acetyl-CoA carboxylase carboxyl transferase subunit alpha: accA (PP4_41600); acetyl-CoA carboxylase carboxyl transferase subunit beta: accD (PP4_38380); acetyl-CoA carboxylase biotin carboxyl carrier protein: accB (PP4_06310).
  3-Hydroxypropionyl-CoA => Propenoyl-CoA. 3-Hydroxypropionyl-CoA <=> Propenoyl-CoA + H2O (R03045, EC 4.2.1.17). Catalysed by 3-hydroxyacyl-CoA dehydrogenase / enoyl-CoA hydratase / 3-hydroxybutyryl-CoA epimerase / enoyl-CoA isomerase: fadB (PP4_37140).
  Crotonoyl-CoA <=> (S)-3-Hydroxybutanoyl-CoA. (S)-3-Hydroxybutanoyl-CoA <=> Crotonoyl-CoA + H2O (R03026, EC 4.2.1.17). Catalysed by 3-hydroxyacyl-CoA dehydrogenase / enoyl-CoA hydratase / 3-hydroxybutyryl-CoA epimerase / enoyl-CoA isomerase: fadB.
  (S)-3-Hydroxybutanoyl-CoA <=> Acetoacetyl-CoA. (S)-3-Hydroxybutanoyl-CoA + NAD+ <=> Acetoacetyl-CoA + NADH + H+ (R01975, EC 1.1.1.35). Catalysed by 3-hydroxyacyl-CoA dehydrogenase / enoyl-CoA hydratase / 3-hydroxybutyryl-CoA epimerase / enoyl-CoA isomerase: fadB; 3-hydroxyacyl-CoA dehydrogenase: PP4_35730.
  Acetoacetyl-CoA <=> Acetyl-CoA. 2 Acetyl-CoA <=> CoA + Acetoacetyl-CoA (R00238, EC 2.3.1.16, 2.3.1.9). Catalysed by acetyl-CoA C-acetyltransferase: PP4_06550, PP4_07210, PP4_20340, PP4_26800, PP4_26850, PP4_35740, PP4_36000.
  (R)-3-Hydroxybutanoyl-CoA <=> Crotonoyl-CoA. (R)-3-Hydroxybutanoyl-CoA <=> Crotonoyl-CoA + H2O (R03027, EC 4.2.1.55). Catalysed by 3-hydroxybutyryl-CoA dehydratase: phaJ (PP4_12680).
  alpha-D-Glucose => alpha-D-Glucose 6-phosphate. ATP + alpha-D-Glucose <=> ADP + alpha-D-Glucose 6-phosphate (R01786, EC 2.7.1.2). Catalysed by glucokinase: glk (PP4_43050).
  Hydrogen peroxide => Oxygen. 2 Hydrogen peroxide <=> Oxygen + 2 H2O (R00009, EC 1.11.1.6). Catalysed by catalase: katE (PP4_01070), katA (PP4_05140), PP4_29310.
  Acetyl phosphate <=> Acetyl-CoA. Acetyl-CoA + Orthophosphate <=> CoA + Acetyl phosphate (R00230, EC 2.3.1.8). Catalysed by phosphate acetyltransferase: pta (PP4_45050).
  Acetate => Acetyl-CoA. ATP + Acetate + CoA <=> AMP + Diphosphate + Acetyl-CoA (R00235, EC 6.2.1.1). Catalysed by acetyl-CoA synthetase: acs (PP4_13330), PP4_36020, acs (PP4_46810).
  10-Formyltetrahydrofolate => 5,10-Methenyltetrahydrofolate. 5,10-Methenyltetrahydrofolate + H2O <=> 10-Formyltetrahydrofolate + H+ (R01655, EC 3.5.4.9). Catalysed by methylenetetrahydrofolate dehydrogenase (NADP+) / methenyltetrahydrofolate cyclohydrolase: folD (PP4_19950), folD (PP4_35230).
  5,10-Methenyltetrahydrofolate => 5,10-Methylenetetrahydrofolate. 5,10-Methylenetetrahydrofolate + NADP+ <=> 5,10-Methenyltetrahydrofolate + NADPH (R01220, EC 1.5.1.5). Catalysed by methylenetetrahydrofolate dehydrogenase (NADP+) / methenyltetrahydrofolate cyclohydrolase: folD.
  5,10-Methylenetetrahydrofolate => 5-Methyltetrahydrofolate. 5-Methyltetrahydrofolate + NAD+ <=> 5,10-Methylenetetrahydrofolate + NADH + H+ (R07168, EC 1.5.1.54). Catalysed by methylenetetrahydrofolate reductase (NADH): PP4_07190, metF (PP4_50420).
  Propanoyl-CoA => Propenoyl-CoA. Electron-transferring flavoprotein + Propanoyl-CoA <=> Reduced electron-transferring flavoprotein + Propenoyl-CoA (R04432, EC 1.3.8.1). Catalysed by butyryl-CoA dehydrogenase: PP4_35990.
  3-Oxopropanoate => Acetyl-CoA. 3-Oxopropanoate + CoA + NAD+ <=> Acetyl-CoA + CO2 + NADH + H+ (R00705, EC 1.2.1.18, 1.2.1.27). Catalysed by malonate-semialdehyde dehydrogenase (acetylating) / methylmalonate-semialdehyde dehydrogenase: mmsA (PP4_06700), mmsA (PP4_06790).
  3-Oxopropanoate => Acetyl-CoA. 3-Oxopropanoate + CoA + NADP+ <=> Acetyl-CoA + CO2 + NADPH + H+ (R00706, EC 1.2.1.18). Catalysed by malonate-semialdehyde dehydrogenase (acetylating) / methylmalonate-semialdehyde dehydrogenase: mmsA.
  Oxaloacetate => Phosphoenolpyruvate. ATP + Oxaloacetate <=> ADP + Phosphoenolpyruvate + CO2 (R00341, EC 4.1.1.49). Catalysed by phosphoenolpyruvate carboxykinase (ATP): ppcK (PP4_02720).
  (S)-Malate <=> Pyruvate + CO2. (S)-Malate + NADP+ <=> Pyruvate + CO2 + NADPH + H+ (R00216, EC 1.1.1.40). Catalysed by malate dehydrogenase (oxaloacetate-decarboxylating)(NADP+): maeB (PP4_51500).
  D-Ribose 5-phosphate <=> 5-Phospho-alpha-D-ribose 1-diphosphate. ATP + D-Ribose 5-phosphate <=> AMP + 5-Phospho-alpha-D-ribose 1-diphosphate (R01049, EC 2.7.6.1). Catalysed by ribose-phosphate pyrophosphokinase: prs (PP4_45510).
  Pyruvate => Acetyl-CoA. Pyruvate + CoA + NAD+ <=> Acetyl-CoA + CO2 + NADH + H+ (R00209, EC 1.2.1.104). Catalysed by pyruvate dehydrogenase E1 component: aceE (PP4_03690); dihydrolipoyl dehydrogenase: bkdC, lpd; pyruvate dehydrogenase E2 component (dihydrolipoyllysine-residue acetyltransferase): aceF (PP4_03680), acoC (PP4_06250).
  Succinate semialdehyde <=> 4-Hydroxybutanoic acid. 4-Hydroxybutanoic acid + NAD+ <=> Succinate semialdehyde + NADH + H+ (R01644, EC 1.1.1.61). Catalysed by 4-hydroxybutyrate dehydrogenase: gbd (PP4_31900).
  Crotonoyl-CoA => Butanoyl-CoA. Butanoyl-CoA + NAD+ <=> Crotonoyl-CoA + NADH + H+ (R01171, EC 1.3.1.44). Catalysed by enoyl-[acyl-carrier protein] reductase / trans-2-enoyl-CoA reductase (NAD+): PP4_07240.
  Butanoyl-CoA => Crotonoyl-CoA. Butanoyl-CoA + FAD <=> FADH2 + Crotonoyl-CoA (R01175, EC 1.3.8.1). Catalysed by butyryl-CoA dehydrogenase: PP4_35990.
  (S)-3-Hydroxybutanoyl-CoA <=> Acetoacetyl-CoA. (S)-3-Hydroxybutanoyl-CoA + NADP+ <=> Acetoacetyl-CoA + NADPH + H+ (R01976, EC 1.1.1.157). Catalysed by 3-hydroxybutyryl-CoA dehydrogenase: PP4_20330, paaH (PP4_26070).
  D-Glyceraldehyde 3-phosphate => 3-Phospho-D-glycerate. D-Glyceraldehyde 3-phosphate + NADP+ + H2O <=> 3-Phospho-D-glycerate + NADPH + H+ (R01058, EC 1.2.1.9). Catalysed by glyceraldehyde-3-phosphate dehydrogenase (NADP+): PP4_28550.
  2-Oxoglutarate => Succinyl-CoA. 2-Oxoglutarate + CoA + NAD+ <=> Succinyl-CoA + CO2 + NADH + H+ (R08549, EC 1.2.1.105). Catalysed by 2-oxoglutarate dehydrogenase E1 component: sucA; dihydrolipoyl dehydrogenase: bkdC, lpd; 2-oxoglutarate dehydrogenase E2 component (dihydrolipoamide succinyltransferase): sucB.
  alpha-D-Glucose 6-phosphate <=> beta-D-Fructose 6-phosphate (R02740, EC 5.3.1.9). Catalysed by glucose-6-phosphate isomerase: pgi.
  L-Serine => Ammonia + Pyruvate. L-Serine <=> Pyruvate + Ammonia (R00220, EC 4.3.1.17, 4.3.1.19). Catalysed by L-serine dehydratase: sdaA (PP4_03230), sdaA (PP4_25160), sdaA (PP4_43230); threonine dehydratase: ilvA (PP4_24110), PP4_25680, ilvA (PP4_52140); L-serine/L-threonine ammonia-lyase: PP4_28790.
  Ammonia => Carbamoyl phosphate. ATP + Ammonia + HCO3- <=> ADP + Carbamoyl phosphate + H2O (R00150, EC 2.7.2.2). Catalysed by carbamate kinase: arcC (PP4_43170).
  Formate => CO2. Formate + NAD+ <=> H+ + CO2 + NADH (R00519, EC 1.17.1.9). Catalysed by formate dehydrogenase major subunit: fdoG (PP4_05230), fdsA (PP4_36310); formate dehydrogenase iron-sulfur subunit: PP4_05240, fdsB (PP4_36320); formate dehydrogenase subunit delta: fdsD (PP4_36300); formate dehydrogenase subunit gamma: PP4_05250, fdsG (PP4_36330).
  D-Gluconic acid => 6-Phospho-D-gluconate. ATP + D-Gluconic acid <=> ADP + 6-Phospho-D-gluconate (R01737, EC 2.7.1.12). Catalysed by gluconokinase: gnuK (PP4_28230).
  Formaldehyde => Formate. S-Formylglutathione + H2O <=> Formate + Glutathione (R00527, EC 3.1.2.12). Catalysed by S-formylglutathione hydrolase: PP4_41510.
  Formaldehyde => Formate. Formaldehyde + NAD+ + H2O <=> Formate + NADH + H+ (R00604, EC 1.2.1.46). Catalysed by glutathione-independent formaldehyde dehydrogenase: fdhA (PP4_03550).
  Formaldehyde => Formate. S-(Hydroxymethyl)glutathione + NAD+ <=> S-Formylglutathione + NADH + H+ (R06983, EC 1.1.1.284). Catalysed by S-(hydroxymethyl)glutathione dehydrogenase / alcohol dehydrogenase: adhC (PP4_41520).

## Modules complete in this genome
  Serine biosynthesis, glycerate-3P => serine (M00020)
  Cysteine biosynthesis, serine => cysteine (M00021)
  Citrate cycle, first carbon oxidation, oxaloacetate => 2-oxoglutarate (M00010)
  Citrate cycle, second carbon oxidation, 2-oxoglutarate => oxaloacetate (M00011)
  Glyoxylate cycle (M00012)
  Glycolysis, core module involving three-carbon compounds (M00002)
  Pentose phosphate pathway (Pentose phosphate cycle) (M00004)
  PRPP biosynthesis, ribose-5P => PRPP (M00005)
  Pentose phosphate pathway, oxidative phase, glucose-6P => ribulose-5P (M00006)
  Pentose phosphate pathway, non-oxidative phase, fructose-6P => ribose-5P (M00007)
  Entner-Doudoroff pathway, glucose-6P => glyceraldehyde-3P + pyruvate (M00008)
  Citrate cycle (TCA cycle, Krebs cycle) (M00009)
  Glycine cleavage system (M00621)
  CAM (Crassulacean acid metabolism), dark (M00168)
  Pyruvate oxidation, pyruvate => acetyl-CoA (M00307)
  Methylcitrate cycle (M00982)
